Organism: Acinetobacter baylyi (strain ATCC 33305 / BD413 / ADP1)
Category: Metabolite Pathway / Metabolic
Propagated by homology from SMP0641384

Description
Phospholipids are membrane components in E. coli. The major phospholipids of E. coli are phosphatidylethanolamine, phosphatidylglycerol, and cardiolipin. All phospholipids contain sn-glycerol-3-phosphate esterified with fatty acids at the sn-1 and sn-2 positions. The reaction starts from a glycerone phosphate (dihydroxyacetone phosphate) produced in glycolysis. The glycerone phosphate is transformed into an sn-glycerol 3-phosphate (glycerol 3 phosphate) by NADPH-driven glycerol-3-phosphate dehydrogenase. sn-Glycerol 3-phosphate is transformed to a 1-acyl-sn-glycerol 3-phosphate (lysophosphatidic acid). This can be achieved by an sn-glycerol-3-phosphate acyltransferase that interacts either with a long-chain acyl-CoA or with an acyl-[acp]. The 1-acyl-sn-glycerol 3-phosphate is transformed into a 1,2-diacyl-sn-glycerol 3-phosphate (phosphatidic acid) through a 1-acylglycerol-3-phosphate O-acyltransferase. This compound is then converted into a CPD-diacylglycerol through a CTP phosphatidate cytididyltransferase. CPD-diacylglycerol can be transformed either into an L-1-phosphatidylserine or an L-1-phosphatidylglycerol-phosphate through a phosphatidylserine synthase or a phosphatidylglycerophosphate synthase, respectively. The L-1-phosphatidylserine transforms into L-1-phosphatidylethanolamine through a phosphatidylserine decarboxylase. On the other hand, L-1-phosphatidylglycerol-phosphate gets transformed into an L-1-phosphatidyl-glycerol through a phosphatidylglycerophosphatase. These 2 products combine to produce a cardiolipin and an ethanolamine. The L-1 phosphatidyl-glycerol can also interact with cardiolipin synthase resulting in a glycerol and a cardiolipin.

Pathway: Cardiolipin Biosynthesis CL(12:0/12:0/12:0/12:0) (SMP0672124)